Path2Models BMID000000140694: Synthesis and degradation of ketone bodies
Organism: Gemmatimonas aurantiaca (strain T-27 / DSM 14586 / JCM 11422 / NBRC 100505)
2 reactions and 3 genes.
The model assigns no subsystems; reactions are grouped by the KEGG pathway of their KEGG reaction, so a group may be only a fragment of its pathway. Arrows are two-way because the pipeline did not curate directions.

reaction | equation | compartment | EC | gene rule | PMID
Acetyl-CoA:acetyl-CoA C-acetyltransferase | CoA + acetoacetyl-CoA(4-) ⇌ 2 acetyl-CoA(4-) | intracellular | 2.3.1.16, 2.3.1.9 | GAU_1289 or GAU_3244 | -
(R)-3-Hydroxybutanoate:NAD+ oxidoreductase | (R)-3-hydroxybutanoate + NAD(+) ⇌ H(+) + NADH(2-) + acetoacetate | intracellular | 1.1.1.30 | MetaCyc_GI3W_3723_MONOMER | -

Genes: GAU_1289, GAU_3244, MetaCyc_GI3W_3723_MONOMER